# Metabolic pathways - Anaplasma ovis (part 3 of 3)
KEGG pathway aoh01100
Organism: Anaplasma ovis (Prokaryotes > Bacteria > Alphaproteobacteria > Anaplasma)
The steps and any description are KEGG's general ones. This genome's genes are matched to them by orthology.

[Further reactions]
- N-Acetyl-L-glutamate 5-semialdehyde <=> N-Acetylornithine. N-Acetylornithine + 2-Oxoglutarate <=> N-Acetyl-L-glutamate 5-semialdehyde + L-Glutamate (R02283, EC 2.6.1.11). Catalysed by acetylornithine/N-succinyldiaminopimelate aminotransferase: argD.
- Anthraniloyl-CoA <=> 2-Methylquinolin-4-ol. Anthraniloyl-CoA + 2 Malonyl-CoA <=> 2-Methylquinolin-4-ol + 3 CO2 + 3 CoA (R12049, EC 2.3.1.-). Catalysed by acyl carrier protein: AOV_01110.
- 3-Methyl-2-oxobutanoic acid <=> 2-Dehydropantoate. 5,10-Methylenetetrahydrofolate + 3-Methyl-2-oxobutanoic acid + H2O <=> Tetrahydrofolate + 2-Dehydropantoate (R01226, EC 2.1.2.11). Catalysed by 3-methyl-2-oxobutanoate hydroxymethyltransferase: AOV_00340.
- Shikimate 3-phosphate <=> 5-O-(1-Carboxyvinyl)-3-phosphoshikimate. Phosphoenolpyruvate + Shikimate 3-phosphate <=> Orthophosphate + 5-O-(1-Carboxyvinyl)-3-phosphoshikimate (R03460, EC 2.5.1.19). Catalysed by 3-phosphoshikimate 1-carboxyvinyltransferase: AOV_00890.
- 3-Amino-2-oxopropyl phosphate <=> Pyridoxine phosphate. 3-Amino-2-oxopropyl phosphate + 1-Deoxy-D-xylulose 5-phosphate <=> Pyridoxine phosphate + Orthophosphate + 2 H2O (R05838, EC 2.6.99.2). Catalysed by pyridoxine 5-phosphate synthase: AOV_01455.
- Pyridoxine phosphate <=> Pyridoxal phosphate. Pyridoxine phosphate + Oxygen <=> Hydrogen peroxide + Pyridoxal phosphate (R00278, EC 1.4.3.5). Catalysed by pyridoxamine 5'-phosphate oxidase: AOV_00855.
- IMP <=> Inosine. IMP + H2O <=> Inosine + Orthophosphate (R01126, EC 3.1.3.5). Catalysed by 5'/3'-nucleotidase: AOV_01525.
- AMP <=> Adenosine. AMP + H2O <=> Adenosine + Orthophosphate (R00183, EC 3.1.3.5). Catalysed by 5'/3'-nucleotidase: AOV_01525.
- (2R)-3-Sulfolactate <=> 3-Sulfopyruvate. (2R)-3-Sulfolactate + NAD+ <=> 3-Sulfopyruvate + NADH + H+ (R07136, EC 1.1.1.37). Catalysed by malate dehydrogenase: AOV_01965.
- L-Tyrosine <=> 3-(4-Hydroxyphenyl)pyruvate. L-Tyrosine + 2-Oxoglutarate <=> 3-(4-Hydroxyphenyl)pyruvate + L-Glutamate (R00734, EC 2.6.1.1). Catalysed by aspartate aminotransferase: aatA.
- (R)-Pantoate + beta-Alanine <=> Pantothenate. ATP + (R)-Pantoate + beta-Alanine <=> AMP + Diphosphate + Pantothenate (R02473, EC 6.3.2.1). Catalysed by pantoate--beta-alanine ligase: AOV_04080.
- 8-Amino-7-(carboxyamino)nonanoate <=> Dethiobiotin. 8-Amino-7-(carboxyamino)nonanoate + ATP <=> Dethiobiotin + ADP + Orthophosphate (R12934, EC 6.3.3.3). Catalysed by dethiobiotin synthetase: AOV_04245.
- 1D-myo-Inositol 3-phosphate <=> myo-Inositol. 1D-myo-Inositol 3-phosphate + H2O <=> myo-Inositol + Orthophosphate (R01187, EC 3.1.3.25). Catalysed by myo-inositol-1(or 4)-monophosphatase: AOV_01595.
- Dihydrolipoylprotein <=> Lipoylprotein. Dihydrolipoylprotein + NAD+ <=> Lipoylprotein + NADH + H+ (R03815, EC 1.8.1.4). Catalysed by dihydrolipoyl dehydrogenase: gor, AOV_02845.
- 1-Acyl-sn-glycerol 3-phosphate <=> Phosphatidate. Phosphatidate + CoA <=> 1-Acyl-sn-glycerol 3-phosphate + Acyl-CoA (R02241, EC 2.3.1.51). Catalysed by 1-acyl-sn-glycerol-3-phosphate acyltransferase: AOV_04935.
- GMP <=> Guanosine. GMP + H2O <=> Guanosine + Orthophosphate (R01227, EC 3.1.3.5). Catalysed by 5'/3'-nucleotidase: AOV_01525.
- Phenylpyruvate <=> L-Phenylalanine. L-Phenylalanine + 2-Oxoglutarate <=> Phenylpyruvate + L-Glutamate (R00694, EC 2.6.1.1). Catalysed by aspartate aminotransferase: aatA.
- Ubiquinone + NADH + H+ => Ubiquinol + NAD+. Ubiquinone + NADH + H+ + 4 H+ <=> Ubiquinol + NAD+ + 4 H+ (R11945, EC 7.1.1.2). Catalysed by NADH-quinone oxidoreductase subunit A: AOV_01540; NADH-quinone oxidoreductase subunit B: AOV_01535; NADH-quinone oxidoreductase subunit C: AOV_01530; NADH-quinone oxidoreductase subunit D: nuoD (AOV_02225); NADH-quinone oxidoreductase subunit E: AOV_02230; NADH-quinone oxidoreductase subunit F: AOV_02650; NADH-quinone oxidoreductase subunit G: AOV_02280; NADH-quinone oxidoreductase subunit H: nuoH (AOV_02275); NADH-quinone oxidoreductase subunit I: nuoI (AOV_02545); NADH-quinone oxidoreductase subunit J: AOV_02645; NADH-quinone oxidoreductase subunit K: AOV_02640; NADH-quinone oxidoreductase subunit L: AOV_02635; NADH-quinone oxidoreductase subunit M: nuoM (AOV_02630); NADH-quinone oxidoreductase subunit N: AOV_02625.
- D-Ribose 5-phosphate <=> 5-Phospho-alpha-D-ribose 1-diphosphate. ATP + D-Ribose 5-phosphate <=> AMP + 5-Phospho-alpha-D-ribose 1-diphosphate (R01049, EC 2.7.6.1). Catalysed by ribose-phosphate pyrophosphokinase: AOV_03800.
- 2-Oxoadipate <=> Glutaryl-CoA. 2-Oxoadipate + CoA + NAD+ <=> Glutaryl-CoA + CO2 + NADH + H+ (R01933, EC 1.2.1.-). Catalysed by dihydrolipoyl dehydrogenase: gor, AOV_02845; 2-oxoglutarate dehydrogenase E2 component (dihydrolipoamide succinyltransferase): AOV_04070.
- Malonyl-[acyl-carrier protein] + Hexadecanoyl-[acp] <=> 3-Oxostearoyl-[acp]. Hexadecanoyl-[acp] + Malonyl-[acyl-carrier protein] <=> 3-Oxostearoyl-[acp] + Acyl-carrier protein + CO2 (R07762, EC 2.3.1.179). Catalysed by 3-oxoacyl-[acyl-carrier-protein] synthase II: fabF.
- 3-Oxostearoyl-[acp] <=> (3R)-3-Hydroxyoctadecanoyl-[acyl-carrier protein]. 3-Oxostearoyl-[acp] + NADPH + H+ <=> (3R)-3-Hydroxyoctadecanoyl-[acyl-carrier protein] + NADP+ (R07763, EC 1.1.1.100). Catalysed by 3-oxoacyl-[acyl-carrier protein] reductase: AOV_02045.
- (3R)-3-Hydroxyoctadecanoyl-[acyl-carrier protein] <=> (2E)-Octadecenoyl-[acp]. (3R)-3-Hydroxyoctadecanoyl-[acyl-carrier protein] <=> (2E)-Octadecenoyl-[acp] + H2O (R07764, EC 2.3.1.-, 4.2.1.-). Catalysed by 3-hydroxyacyl-[acyl-carrier-protein] dehydratase: AOV_04115.
- (2E)-Octadecenoyl-[acp] <=> Octadecanoyl-[acyl-carrier protein]. (2E)-Octadecenoyl-[acp] + NADH + H+ <=> Octadecanoyl-[acyl-carrier protein] + NAD+ (R07765, EC 1.3.1.9). Catalysed by enoyl-[acyl-carrier protein] reductase I: AOV_01435; enoyl-[acyl-carrier protein] reductase II: AOV_00685.
- CoA <=> Acyl-carrier protein. CoA + Apo-[acyl-carrier protein] <=> Adenosine 3',5'-bisphosphate + Acyl-carrier protein (R01625, EC 2.7.8.7). Catalysed by holo-[acyl-carrier protein] synthase: AOV_01725.
- Acetyl-CoA <=> Malonyl-CoA. Malonyl-CoA <=> Acetyl-CoA + CO2 (R00233, EC 4.1.1.9). Catalysed by malonyl-CoA decarboxylase: mcd (AOV_01420).
- L-Glutamate <=> L-Glutamine. L-Glutamine + H2O <=> L-Glutamate + Ammonia (R00256, EC 3.5.1.2, 6.3.5.5). Catalysed by carbamoyl-phosphate synthase large subunit: carB; carbamoyl-phosphate synthase small subunit: AOV_02870; phosphoribosylformylglycinamidine synthase subunit PurQ / glutaminase: AOV_03555.
- L-Glutamate <=> (S)-1-Pyrroline-5-carboxylate. (S)-1-Pyrroline-5-carboxylate + NAD+ + 2 H2O <=> L-Glutamate + NADH + H+ (R00707, EC 1.2.1.88). Catalysed by RHH-type transcriptional regulator, proline utilization regulon repressor / proline dehydrogenase / delta 1-pyrroline-5-carboxylate dehydrogenase: putA.
- 2-Oxoglutarate <=> L-Glutamate. L-Glutamate + NAD+ + H2O <=> 2-Oxoglutarate + Ammonia + NADH + H+ (R00243, EC 1.4.1.2). Catalysed by glutamate dehydrogenase: AOV_01615.
- (4R)-4-Hydroxy-2-oxoglutarate <=> L-erythro-4-Hydroxyglutamate. L-erythro-4-Hydroxyglutamate + 2-Oxoglutarate <=> (4R)-4-Hydroxy-2-oxoglutarate + L-Glutamate (R05052, EC 2.6.1.1). Catalysed by aspartate aminotransferase: aatA.
- L-erythro-4-Hydroxyglutamate <=> L-1-Pyrroline-3-hydroxy-5-carboxylate. L-1-Pyrroline-3-hydroxy-5-carboxylate + NAD+ + 2 H2O <=> L-erythro-4-Hydroxyglutamate + NADH + H+ (R04444, EC 1.2.1.88). Catalysed by RHH-type transcriptional regulator, proline utilization regulon repressor / proline dehydrogenase / delta 1-pyrroline-5-carboxylate dehydrogenase: putA.
- L-erythro-4-Hydroxyglutamate <=> L-1-Pyrroline-3-hydroxy-5-carboxylate. L-1-Pyrroline-3-hydroxy-5-carboxylate + NADP+ + 2 H2O <=> L-erythro-4-Hydroxyglutamate + NADPH + H+ (R04445, EC 1.2.1.88). Catalysed by RHH-type transcriptional regulator, proline utilization regulon repressor / proline dehydrogenase / delta 1-pyrroline-5-carboxylate dehydrogenase: putA.
- L-erythro-4-Hydroxyglutamate <=> L-4-Hydroxyglutamate semialdehyde. L-erythro-4-Hydroxyglutamate + NADH + H+ <=> L-4-Hydroxyglutamate semialdehyde + NAD+ + H2O (R05051, EC 1.2.1.88). Catalysed by RHH-type transcriptional regulator, proline utilization regulon repressor / proline dehydrogenase / delta 1-pyrroline-5-carboxylate dehydrogenase: putA.
- alpha-D-Ribose 1,2-cyclic phosphate 5-phosphate <=> D-Ribose 1,5-bisphosphate. alpha-D-Ribose 1,2-cyclic phosphate 5-phosphate + H2O <=> D-Ribose 1,5-bisphosphate (R10205, EC 3.1.4.55). Catalysed by phosphoribosyl 1,2-cyclic phosphate phosphodiesterase: AOV_00635.
- Pyruvate <=> Acetyl-CoA. Pyruvate + CoA + NAD+ <=> Acetyl-CoA + CO2 + NADH + H+ (R00209, EC 1.2.1.104). Catalysed by pyruvate dehydrogenase E1 component subunit alpha: pdhA (AOV_00185); pyruvate dehydrogenase E1 component subunit beta: pdhB (AOV_04450); dihydrolipoyl dehydrogenase: gor, AOV_02845; pyruvate dehydrogenase E2 component (dihydrolipoyllysine-residue acetyltransferase): AOV_05105.
- Pyruvate <=> L-Cysteine. L-Cysteine + H2O <=> Hydrogen sulfide + Pyruvate + Ammonia (R00782, EC 4.4.1.13). Catalysed by cysteine-S-conjugate beta-lyase: AOV_00865.
- L-Cystine <=> Thiocysteine. L-Cystine + H2O <=> Pyruvate + Ammonia + Thiocysteine (R02408, EC 4.4.1.13). Catalysed by cysteine-S-conjugate beta-lyase: AOV_00865.
- L-Cysteate <=> 3-Sulfopyruvate. L-Cysteate + 2-Oxoglutarate <=> 3-Sulfopyruvate + L-Glutamate (R02433, EC 2.6.1.1). Catalysed by aspartate aminotransferase: aatA.
- D-Alanine <=> D-Alanyl-D-alanine. ATP + 2 D-Alanine <=> ADP + Orthophosphate + D-Alanyl-D-alanine (R01150, EC 6.3.2.4). Catalysed by D-alanine-D-alanine ligase: AOV_00570.
- 3-Sulfinylpyruvate <=> 3-Sulfino-L-alanine. 3-Sulfino-L-alanine + 2-Oxoglutarate <=> 3-Sulfinylpyruvate + L-Glutamate (R02619, EC 2.6.1.1). Catalysed by aspartate aminotransferase: aatA.
- L-Cysteine + [Enzyme]-cysteine <=> [Enzyme]-S-sulfanylcysteine. [Enzyme]-cysteine + L-Cysteine <=> [Enzyme]-S-sulfanylcysteine + L-Alanine (R07460, EC 2.8.1.7). Catalysed by cysteine desulfurase: AOV_02335, AOV_02340.
- Mercaptopyruvate <=> L-Cysteine. L-Cysteine + 2-Oxoglutarate <=> Mercaptopyruvate + Glutamate (R00896, EC 2.6.1.1). Catalysed by aspartate aminotransferase: aatA.
- 2-Oxoglutarate <=> Succinyl-CoA. 2-Oxoglutarate + CoA + NAD+ <=> Succinyl-CoA + CO2 + NADH + H+ (R08549, EC 1.2.1.105). Catalysed by 2-oxoglutarate dehydrogenase E1 component: sucA; dihydrolipoyl dehydrogenase: gor, AOV_02845; 2-oxoglutarate dehydrogenase E2 component (dihydrolipoamide succinyltransferase): AOV_04070.
- D-Glutamate <=> D-Glutamine. D-Glutamine + H2O <=> D-Glutamate + Ammonia (R01579, EC 3.5.1.2). Catalysed by phosphoribosylformylglycinamidine synthase subunit PurQ / glutaminase: AOV_03555.
- Itaconate <=> Itaconyl-CoA. ATP + Itaconate + CoA <=> ADP + Orthophosphate + Itaconyl-CoA (R02404, EC 6.2.1.5). Catalysed by succinyl-CoA synthetase alpha subunit: sucD; succinyl-CoA synthetase beta subunit: AOV_00665.
- Xanthosine 5'-phosphate <=> Xanthosine. Xanthosine 5'-phosphate + H2O <=> Xanthosine + Orthophosphate (R02719, EC 3.1.3.5). Catalysed by 5'/3'-nucleotidase: AOV_01525.
- Deoxyguanosine <=> dGMP. dGMP + H2O <=> Deoxyguanosine + Orthophosphate (R01968, EC 3.1.3.5). Catalysed by 5'/3'-nucleotidase: AOV_01525.
- Folinic acid <=> 5,10-Methenyltetrahydrofolate. ATP + Folinic acid + H+ <=> ADP + Orthophosphate + 5,10-Methenyltetrahydrofolate (R02301, EC 6.3.3.2). Catalysed by 5-formyltetrahydrofolate cyclo-ligase: AOV_02140.
- Tetrahydrofolate <=> 10-Formyltetrahydrofolate. L-Methionyl-tRNA + 10-Formyltetrahydrofolate <=> Tetrahydrofolate + N-Formylmethionyl-tRNA (R03940, EC 2.1.2.9). Catalysed by methionyl-tRNA formyltransferase: fmt (AOV_01000).
- Tetrahydrofolate <=> 5,10-Methenyltetrahydrofolate. 5'-Phosphoribosylglycinamide + 5,10-Methenyltetrahydrofolate + H2O <=> 5'-Phosphoribosyl-N-formylglycinamide + Tetrahydrofolate (R04326, EC 2.1.2.2). Catalysed by phosphoribosylglycinamide formyltransferase 1: purN, AOV_03530.
- dADP <=> dAMP. ATP + dAMP <=> ADP + dADP (R01547, EC 2.7.4.3). Catalysed by adenylate kinase: AOV_03230.
- dAMP <=> Deoxyadenosine. dAMP + H2O <=> Deoxyadenosine + Orthophosphate (R02088, EC 3.1.3.5). Catalysed by 5'/3'-nucleotidase: AOV_01525.
- Dimethylallyl diphosphate <=> tRNA containing 6-isopentenyladenosine. Dimethylallyl diphosphate + tRNA adenine <=> Diphosphate + tRNA containing 6-isopentenyladenosine (R01122, EC 2.5.1.75). Catalysed by tRNA dimethylallyltransferase: AOV_02670.
- D-Fructose 1-phosphate <=> Glycerone phosphate. D-Fructose 1-phosphate <=> Glycerone phosphate + D-Glyceraldehyde (R02568, EC 4.1.2.13). Catalysed by fructose-bisphosphate aldolase, class I: AOV_05095.
- CTP <=> CMP. CTP + H2O <=> CMP + Diphosphate (R00515, EC 3.6.1.-). Catalysed by nucleoside triphosphate pyrophosphatase: AOV_02825.
- CMP <=> Cytidine. CMP + H2O <=> Cytidine + Orthophosphate (R00511, EC 3.1.3.5). Catalysed by 5'/3'-nucleotidase: AOV_01525.
- CDP <=> CMP. ATP + CMP <=> ADP + CDP (R00512, EC 2.7.4.25). Catalysed by CMP/dCMP kinase: cmk (AOV_03360).
- dCTP <=> dUTP. dCTP + H2O <=> dUTP + Ammonia (R02325, EC 3.5.4.13). Catalysed by dCTP deaminase: AOV_00355.
- dUDP <=> dUMP. ATP + dUMP <=> ADP + dUDP (R02098, EC 2.7.4.9). Catalysed by dTMP kinase: AOV_00235.
- L-Serine <=> 5,10-Methylenetetrahydromethanopterin. L-Serine + 5,6,7,8-Tetrahydromethanopterin <=> 5,10-Methylenetetrahydromethanopterin + Glycine + H2O (R09099, EC 2.1.2.1). Catalysed by glycine hydroxymethyltransferase: glyA.
- Uroporphyrinogen I <=> Coproporphyrinogen I. Uroporphyrinogen I <=> Coproporphyrinogen I + 4 CO2 (R04972, EC 4.1.1.37). Catalysed by uroporphyrinogen decarboxylase: hemE.
- Heme <=> Heme O. Heme + H2O + trans,trans-Farnesyl diphosphate <=> Heme O + Diphosphate (R07411, EC 2.5.1.141). Catalysed by heme o synthase: AOV_03710.
- Heme O <=> Heme A. Heme O + H2O + 2 Acceptor <=> Heme A + 2 Reduced acceptor (R07412, EC 1.17.99.9). Catalysed by heme a synthase: AOV_00335.
- UMP <=> UTP. UTP + H2O <=> UMP + Diphosphate (R00662, EC 3.6.1.-). Catalysed by nucleoside triphosphate pyrophosphatase: AOV_02825.
- UMP <=> Uridine. UMP + H2O <=> Uridine + Orthophosphate (R00963, EC 3.1.3.5). Catalysed by 5'/3'-nucleotidase: AOV_01525.
- Thiamin diphosphate <=> Thiamin triphosphate. Thiamin diphosphate + ADP <=> Thiamin triphosphate + AMP (R11319, EC 2.7.4.3). Catalysed by adenylate kinase: AOV_03230.
- Inositol 1-phosphate <=> myo-Inositol. Inositol 1-phosphate + H2O <=> myo-Inositol + Orthophosphate (R01185, EC 3.1.3.25). Catalysed by myo-inositol-1(or 4)-monophosphatase: AOV_01595.
- 2-Polyprenyl-6-methoxyphenol <=> 2-Polyprenyl-6-methoxy-1,4-benzoquinone. 2-Polyprenyl-6-methoxyphenol + Oxygen <=> 2-Polyprenyl-6-methoxy-1,4-benzoquinone + H2O (R08773, EC 1.14.13.-). Catalysed by 2-octaprenyl-6-methoxyphenol hydroxylase: ubiH.
- 2-Polyprenyl-6-methoxy-1,4-benzoquinone <=> 2-Polyprenyl-3-methyl-6-methoxy-1,4-benzoquinone. 2-Polyprenyl-6-methoxy-1,4-benzoquinone + S-Adenosyl-L-methionine <=> 2-Polyprenyl-3-methyl-6-methoxy-1,4-benzoquinone + S-Adenosyl-L-homocysteine (R08774). Catalysed by demethylmenaquinone methyltransferase / 2-methoxy-6-polyprenyl-1,4-benzoquinol methylase: ubiE.
- 2-Polyprenyl-3-methyl-6-methoxy-1,4-benzoquinone <=> 2-Polyprenyl-3-methyl-5-hydroxy-6-methoxy-1,4-benzoquinone. 2-Polyprenyl-3-methyl-6-methoxy-1,4-benzoquinone + Reduced acceptor + Oxygen <=> 2-Polyprenyl-3-methyl-5-hydroxy-6-methoxy-1,4-benzoquinone + Acceptor + H2O (R08775, EC 1.14.13.-). Catalysed by 3-demethoxyubiquinol 3-hydroxylase: cog7.
- meso-2,6-Diaminoheptanedioate <=> UDP-N-acetylmuramoyl-L-alanyl-gamma-D-glutamyl-meso-2,6-diaminopimelate. ATP + UDP-N-acetylmuramoyl-L-alanyl-D-glutamate + meso-2,6-Diaminoheptanedioate <=> ADP + Orthophosphate + UDP-N-acetylmuramoyl-L-alanyl-gamma-D-glutamyl-meso-2,6-diaminopimelate (R02788, EC 6.3.2.13). Catalysed by UDP-N-acetylmuramoyl-L-alanyl-D-glutamate--2,6-diaminopimelate ligase: murE (AOV_00860).
- UDP-N-acetylmuramoyl-L-alanyl-gamma-D-glutamyl-meso-2,6-diaminopimelate <=> UDP-N-acetylmuramoyl-L-alanyl-D-glutamyl-6-carboxy-L-lysyl-D-alanyl-D-alanine. ATP + UDP-N-acetylmuramoyl-L-alanyl-gamma-D-glutamyl-meso-2,6-diaminopimelate + D-Alanyl-D-alanine <=> ADP + Orthophosphate + UDP-N-acetylmuramoyl-L-alanyl-D-glutamyl-6-carboxy-L-lysyl-D-alanyl-D-alanine (R04617, EC 6.3.2.10). Catalysed by UDP-N-acetylmuramoyl-tripeptide--D-alanyl-D-alanine ligase: murF (AOV_02885).
- UDP-N-acetylmuramoyl-L-alanyl-D-glutamyl-6-carboxy-L-lysyl-D-alanyl-D-alanine <=> Undecaprenyl-diphospho-N-acetylmuramoyl-L-alanyl-D-glutamyl-meso-2,6-diaminopimeloyl-D-alanyl-D-alanine. UDP-N-acetylmuramoyl-L-alanyl-D-glutamyl-6-carboxy-L-lysyl-D-alanyl-D-alanine + di-trans,poly-cis-Undecaprenyl phosphate <=> UMP + Undecaprenyl-diphospho-N-acetylmuramoyl-L-alanyl-D-glutamyl-meso-2,6-diaminopimeloyl-D-alanyl-D-alanine (R05630, EC 2.7.8.13). Catalysed by phospho-N-acetylmuramoyl-pentapeptide-transferase: AOV_05050.
- Undecaprenyl-diphospho-N-acetylmuramoyl-L-alanyl-D-glutamyl-meso-2,6-diaminopimeloyl-D-alanyl-D-alanine <=> Undecaprenyl-diphospho-N-acetylmuramoyl-(N-acetylglucosamine)-L-alanyl-D-glutamyl-meso-2,6-diaminopimeloyl-D-alanyl-D-alanine. Undecaprenyl-diphospho-N-acetylmuramoyl-L-alanyl-D-glutamyl-meso-2,6-diaminopimeloyl-D-alanyl-D-alanine + UDP-N-acetyl-alpha-D-glucosamine <=> Undecaprenyl-diphospho-N-acetylmuramoyl-(N-acetylglucosamine)-L-alanyl-D-glutamyl-meso-2,6-diaminopimeloyl-D-alanyl-D-alanine + UDP (R05032, EC 2.4.1.227). Catalysed by UDP-N-acetylglucosamine--N-acetylmuramyl-(pentapeptide) pyrophosphoryl-undecaprenol N-acetylglucosamine transferase: murG (AOV_01585).
- Nicotinate D-ribonucleotide <=> Nicotinate D-ribonucleoside. Nicotinate D-ribonucleotide + H2O <=> Nicotinate D-ribonucleoside + Orthophosphate (R03346, EC 3.1.3.5). Catalysed by 5'/3'-nucleotidase: AOV_01525.
- NAD+ <=> NADP+. ATP + NAD+ <=> ADP + NADP+ (R00104, EC 2.7.1.23). Catalysed by NAD+ kinase: AOV_00215.
- dGDP <=> dGMP. ATP + dGMP <=> ADP + dGDP (R02090, EC 2.7.4.8). Catalysed by guanylate kinase: AOV_00480.
- dCDP <=> dCMP. ATP + dCMP <=> ADP + dCDP (R01665, EC 2.7.4.25). Catalysed by CMP/dCMP kinase: cmk.
- Pyridoxal phosphate <=> Pyridoxamine phosphate. Pyridoxamine phosphate + H2O + Oxygen <=> Pyridoxal phosphate + Ammonia + Hydrogen peroxide (R00277, EC 1.4.3.5). Catalysed by pyridoxamine 5'-phosphate oxidase: AOV_00855.
- dTTP <=> dTMP. dTTP + H2O <=> dTMP + Diphosphate (R11323, EC 3.6.1.-). Catalysed by nucleoside triphosphate pyrophosphatase: AOV_02825.
- Thymidine <=> dTMP. dTMP + H2O <=> Thymidine + Orthophosphate (R01569, EC 3.1.3.5). Catalysed by 5'/3'-nucleotidase: AOV_01525.
- 7,8-Diaminononanoate <=> 8-Amino-7-(carboxyamino)nonanoate. 7,8-Diaminononanoate + CO2 <=> 8-Amino-7-(carboxyamino)nonanoate (R12933, EC 6.3.3.3). Catalysed by dethiobiotin synthetase: AOV_04245.
- Biotin <=> Biotinyl-5'-AMP. ATP + Biotin <=> Diphosphate + Biotinyl-5'-AMP (R01074, EC 6.3.4.15). Catalysed by BirA family transcriptional regulator, biotin operon repressor / biotin---[acetyl-CoA-carboxylase] ligase: birA (AOV_01265).
- Biotinyl-5'-AMP <=> Holo-[carboxylase]. Biotinyl-5'-AMP + Apo-[carboxylase] <=> AMP + Holo-[carboxylase] (R05145, EC 6.3.4.15). Catalysed by BirA family transcriptional regulator, biotin operon repressor / biotin---[acetyl-CoA-carboxylase] ligase: birA.
- Reduced FMN <=> Prenylated FMNH2. Dimethylallyl phosphate + Reduced FMN <=> Prenylated FMNH2 + Orthophosphate (R11225, EC 2.5.1.129). Catalysed by flavin prenyltransferase: AOV_02295.
- myo-Inositol 4-phosphate <=> myo-Inositol. myo-Inositol 4-phosphate + H2O <=> myo-Inositol + Orthophosphate (R01186, EC 3.1.3.25). Catalysed by myo-inositol-1(or 4)-monophosphatase: AOV_01595.
- L-Glutamate 5-semialdehyde <=> L-Glutamate. L-Glutamate 5-semialdehyde + NAD+ + H2O <=> L-Glutamate + NADH + H+ (R00245, EC 1.2.1.88). Catalysed by RHH-type transcriptional regulator, proline utilization regulon repressor / proline dehydrogenase / delta 1-pyrroline-5-carboxylate dehydrogenase: putA.
- sn-Glycerol 3-phosphate <=> Glycerone phosphate. sn-Glycerol 3-phosphate + NAD+ <=> Glycerone phosphate + NADH + H+ (R00842, EC 1.1.1.94). Catalysed by glycerol-3-phosphate dehydrogenase (NAD(P)+): AOV_03640.
- sn-Glycerol 3-phosphate <=> Glycerone phosphate. sn-Glycerol 3-phosphate + NADP+ <=> Glycerone phosphate + NADPH + H+ (R00844, EC 1.1.1.94). Catalysed by glycerol-3-phosphate dehydrogenase (NAD(P)+): AOV_03640.
- sn-Glycerol 3-phosphate <=> 1-Acyl-sn-glycerol 3-phosphate. Acyl phosphate + sn-Glycerol 3-phosphate <=> 1-Acyl-sn-glycerol 3-phosphate + Orthophosphate (R12241, EC 2.3.1.275). Catalysed by acyl phosphate:glycerol-3-phosphate acyltransferase: AOV_04685.
- Phosphatidylglycerophosphate <=> Phosphatidylglycerol. Phosphatidylglycerophosphate + H2O <=> Phosphatidylglycerol + Orthophosphate (R02029, EC 3.1.3.27). Catalysed by phosphatidylglycerophosphatase A: AOV_00955.
- CDP-diacylglycerol + Phosphatidylglycerol <=> Cardiolipin. Phosphatidylglycerol + CDP-diacylglycerol <=> Cardiolipin + CMP (R02030, EC 2.7.8.41). Catalysed by cardiolipin synthase (CMP-forming): AOV_04125.
- Cys-Gly <=> Glycine + L-Cysteine. Cys-Gly + H2O <=> L-Cysteine + Glycine (R00899, EC 3.4.11.1). Catalysed by leucyl aminopeptidase: pepA (AOV_03525).
- Glutathione <=> R-S-Glutathione. RX + Glutathione <=> Halide + R-S-Glutathione (R03522, EC 2.5.1.18). Catalysed by glutathione S-transferase: gst (AOV_01270).
- R-S-Cysteinylglycine <=> S-Substituted L-cysteine. R-S-Cysteinylglycine + H2O <=> S-Substituted L-cysteine + Glycine (R04951, EC 3.4.11.1). Catalysed by leucyl aminopeptidase: pepA.
- ITP <=> IDP. ATP + IDP <=> ADP + ITP (R00722, EC 2.7.4.6). Catalysed by nucleoside-diphosphate kinase: AOV_04270.
- Acyl-[acyl-carrier protein] <=> trans-2,3-Dehydroacyl-[acyl-carrier protein]. Acyl-[acyl-carrier protein] + NADP+ <=> trans-2,3-Dehydroacyl-[acyl-carrier protein] + NADPH + H+ (R01404, EC 1.3.1.10). Catalysed by enoyl-[acyl-carrier protein] reductase I: AOV_01435.
- Deoxycytidine <=> dCMP. dCMP + H2O <=> Deoxycytidine + Orthophosphate (R01664, EC 3.1.3.5). Catalysed by 5'/3'-nucleotidase: AOV_01525.
- Pyridoxal <=> Pyridoxamine. Pyridoxamine + H2O + Oxygen <=> Pyridoxal + Ammonia + Hydrogen peroxide (R01710, EC 1.4.3.5). Catalysed by pyridoxamine 5'-phosphate oxidase: AOV_00855.
- Pyridoxal <=> Pyridoxine. Pyridoxine + Oxygen <=> Pyridoxal + Hydrogen peroxide (R01711, EC 1.4.3.5). Catalysed by pyridoxamine 5'-phosphate oxidase: AOV_00855.
- Nicotinamide-beta-riboside <=> Nicotinamide D-ribonucleotide. Nicotinamide D-ribonucleotide + H2O <=> Nicotinamide-beta-riboside + Orthophosphate (R02323, EC 3.1.3.5). Catalysed by 5'/3'-nucleotidase: AOV_01525.
- Nicotinamide D-ribonucleotide <=> NAD+. ATP + Nicotinamide D-ribonucleotide <=> Diphosphate + NAD+ (R00137, EC 2.7.7.18). Catalysed by nicotinate-nucleotide adenylyltransferase: AOV_01450.
- Nicotinamide D-ribonucleotide <=> Nicotinate D-ribonucleotide. Nicotinamide D-ribonucleotide + H2O <=> Nicotinate D-ribonucleotide + Ammonia (R02322, EC 3.5.1.42). Catalysed by nicotinamide-nucleotide amidase: AOV_04795.
- Deoxyuridine <=> dUMP. dUMP + H2O <=> Deoxyuridine + Orthophosphate (R02102, EC 3.1.3.5). Catalysed by 5'/3'-nucleotidase: AOV_01525.
- 3-Oxoacyl-[acyl-carrier protein] <=> (3R)-3-Hydroxyacyl-[acyl-carrier protein]. (3R)-3-Hydroxyacyl-[acyl-carrier protein] + NADP+ <=> 3-Oxoacyl-[acyl-carrier protein] + NADPH + H+ (R02767, EC 1.1.1.100). Catalysed by 3-oxoacyl-[acyl-carrier protein] reductase: AOV_02045.
- (3R)-3-Hydroxyacyl-[acyl-carrier protein] <=> trans-2,3-Dehydroacyl-[acyl-carrier protein]. (3R)-3-Hydroxyacyl-[acyl-carrier protein] <=> trans-2,3-Dehydroacyl-[acyl-carrier protein] + H2O (R10208, EC 4.2.1.59). Catalysed by 3-hydroxyacyl-[acyl-carrier-protein] dehydratase: AOV_04115.
- UDP-N-acetylmuramoyl-L-alanine <=> UDP-N-acetylmuramoyl-L-alanyl-D-glutamate. ATP + UDP-N-acetylmuramoyl-L-alanine + D-Glutamate <=> ADP + Orthophosphate + UDP-N-acetylmuramoyl-L-alanyl-D-glutamate (R02783, EC 6.3.2.9). Catalysed by UDP-N-acetylmuramoylalanine--D-glutamate ligase: murD (AOV_00710).
- UDP-N-acetylmuramoyl-L-alanyl-gamma-D-glutamyl-L-lysine <=> UDPMurNAc(oyl-L-Ala-D-gamma-Glu-L-Lys-D-Ala-D-Ala). ATP + UDP-N-acetylmuramoyl-L-alanyl-gamma-D-glutamyl-L-lysine + D-Alanyl-D-alanine <=> ADP + Orthophosphate + UDPMurNAc(oyl-L-Ala-D-gamma-Glu-L-Lys-D-Ala-D-Ala) (R04573, EC 6.3.2.10). Catalysed by UDP-N-acetylmuramoyl-tripeptide--D-alanyl-D-alanine ligase: murF.
- UDPMurNAc(oyl-L-Ala-D-gamma-Glu-L-Lys-D-Ala-D-Ala) <=> MurAc(oyl-L-Ala-D-gamma-Glu-L-Lys-D-Ala-D-Ala)-diphospho-undecaprenol. UDPMurNAc(oyl-L-Ala-D-gamma-Glu-L-Lys-D-Ala-D-Ala) + di-trans,poly-cis-Undecaprenyl phosphate <=> UMP + MurAc(oyl-L-Ala-D-gamma-Glu-L-Lys-D-Ala-D-Ala)-diphospho-undecaprenol (R05629, EC 2.7.8.13). Catalysed by phospho-N-acetylmuramoyl-pentapeptide-transferase: AOV_05050.
- MurAc(oyl-L-Ala-D-gamma-Glu-L-Lys-D-Ala-D-Ala)-diphospho-undecaprenol <=> Undecaprenyl-diphospho-N-acetylmuramoyl-(N-acetylglucosamine)-L-alanyl-gamma-D-glutamyl-L-lysyl-D-alanyl-D-alanine. MurAc(oyl-L-Ala-D-gamma-Glu-L-Lys-D-Ala-D-Ala)-diphospho-undecaprenol + UDP-N-acetyl-alpha-D-glucosamine <=> Undecaprenyl-diphospho-N-acetylmuramoyl-(N-acetylglucosamine)-L-alanyl-gamma-D-glutamyl-L-lysyl-D-alanyl-D-alanine + UDP (R05662, EC 2.4.1.227). Catalysed by UDP-N-acetylglucosamine--N-acetylmuramyl-(pentapeptide) pyrophosphoryl-undecaprenol N-acetylglucosamine transferase: murG.
- Pantetheine <=> Pantetheine 4'-phosphate. ATP + Pantetheine <=> ADP + Pantetheine 4'-phosphate (R02971, EC 2.7.1.33). Catalysed by type III pantothenate kinase: AOV_00830.
- UDP-N-acetylmuramoyl-L-alanine <=> UDP-N-acetylmuramate. ATP + UDP-N-acetylmuramate + L-Alanine <=> ADP + Orthophosphate + UDP-N-acetylmuramoyl-L-alanine (R03193, EC 6.3.2.8). Catalysed by UDP-N-acetylmuramate--alanine ligase: AOV_04365.
- 3'-AMP <=> Adenosine. 3'-AMP + H2O <=> Adenosine + Orthophosphate (R01562, EC 3.1.3.6). Catalysed by 5'/3'-nucleotidase: AOV_01525.
- 3'-UMP <=> Uridine. 3'-UMP + H2O <=> Uridine + Orthophosphate (R01877, EC 3.1.3.6). Catalysed by 5'/3'-nucleotidase: AOV_01525.
- Carbamate <=> Carbamoyl phosphate. ATP + Carbamate <=> ADP + Carbamoyl phosphate (R01395, EC 6.3.5.5). Catalysed by carbamoyl-phosphate synthase large subunit: carB; carbamoyl-phosphate synthase small subunit: AOV_02870.
- D-Allose 6-phosphate <=> D-Allulose 6-phosphate (R09030, EC 5.3.1.6). Catalysed by ribose 5-phosphate isomerase B: AOV_01985.
- Glutaminyl-tRNA <=> L-Glutamyl-tRNA(Gln). Glutaminyl-tRNA + L-Glutamate + Orthophosphate + ADP <=> L-Glutamyl-tRNA(Gln) + L-Glutamine + ATP + H2O (R03905, EC 6.3.5.7). Catalysed by aspartyl-tRNA(Asn)/glutamyl-tRNA(Gln) amidotransferase subunit A: gatA (AOV_02505); aspartyl-tRNA(Asn)/glutamyl-tRNA(Gln) amidotransferase subunit B: gatB (AOV_01425); aspartyl-tRNA(Asn)/glutamyl-tRNA(Gln) amidotransferase subunit C: AOV_03805.
- 3'-CMP <=> Cytidine. 3'-CMP + H2O <=> Cytidine + Orthophosphate (R02370, EC 3.1.3.6). Catalysed by 5'/3'-nucleotidase: AOV_01525.
- L-Selenocystathionine <=> Selenohomocysteine. L-Selenocystathionine + H2O <=> Selenohomocysteine + Ammonia + Pyruvate (R04941, EC 4.4.1.13). Catalysed by cysteine-S-conjugate beta-lyase: AOV_00865.
- L-Selenomethionine <=> Selenomethionyl-tRNA(Met). ATP + L-Selenomethionine + tRNA(Met) <=> AMP + Diphosphate + Selenomethionyl-tRNA(Met) (R04773, EC 6.1.1.10). Catalysed by methionyl-tRNA synthetase: AOV_03690.
- Guanosine 3'-phosphate <=> Guanosine. Guanosine 3'-phosphate + H2O <=> Guanosine + Orthophosphate (R02148, EC 3.1.3.6). Catalysed by 5'/3'-nucleotidase: AOV_01525.
- (S)-2-Aminobutanoate <=> gamma-L-Glutamyl-L-2-aminobutyrate. ATP + L-Glutamate + (S)-2-Aminobutanoate <=> ADP + Orthophosphate + gamma-L-Glutamyl-L-2-aminobutyrate (R10993, EC 6.3.2.2). Catalysed by glutamate---cysteine ligase: AOV_05125.
- gamma-L-Glutamyl-L-2-aminobutyrate <=> Ophthalmate. ATP + gamma-L-Glutamyl-L-2-aminobutyrate + Glycine <=> ADP + Orthophosphate + Ophthalmate (R10994, EC 6.3.2.3). Catalysed by glutathione synthase: AOV_00565.
- Acyl-[acyl-carrier protein] <=> Acyl phosphate. Acyl-[acyl-carrier protein] + Orthophosphate <=> Acyl phosphate + Acyl-carrier protein (R12240, EC 2.3.1.274). Catalysed by phosphate acyltransferase: AOV_03140.
- Acyl-[acyl-carrier protein] + Malonyl-[acyl-carrier protein] <=> 3-Oxoacyl-[acyl-carrier protein] + CO2 + Acyl-carrier protein (R02768, EC 2.3.1.179). Catalysed by 3-oxoacyl-[acyl-carrier-protein] synthase II: fabF.

[Other genes on the map]
- AOV_02795: ubiquinol-cytochrome c reductase iron-sulfur subunit [K00411; EC 7.1.1.8]
- AOV_02790: cytochrome b [K00412]
- petC (AOV_02785): cytochrome c1 [K00413]
- atpB (AOV_04160): F0F1 ATP synthase subunit A [K02108]
- AOV_04180: hypothetical protein [K02109]
- AOV_04185: hypothetical protein [K02109]
- AOV_04175: F0F1 ATP synthase subunit C [K02110]
- AOV_05165: F0F1 ATP synthase subunit alpha [K02111; EC 7.1.2.2, 7.2.2.1]
- atpD (AOV_02380): F0F1 ATP synthase subunit beta [K02112; EC 7.1.2.2, 7.2.2.1]
- atpH (AOV_05160): ATP synthase F1 subunit delta [K02113]
- AOV_02375: hypothetical protein [K02114]
- AOV_02220: F0F1 ATP synthase subunit gamma [K02115]
- AOV_04015: cytochrome c oxidase assembly protein [K02258]
- AOV_03705: cytochrome c oxidase subunit I [K02274; EC 7.1.1.9]
- AOV_03700: cytochrome c oxidase subunit II [K02275; EC 7.1.1.9]
- AOV_04675: cytochrome C oxidase subunit III [K02276; EC 7.1.1.9]
- AOV_01380: penicillin-binding protein [K03587; EC 3.4.16.4]
- AOV_05085: penicillin-binding protein 2 [K05515; EC 3.4.16.4]
- AOV_04085: D-alanyl-D-alanine carboxypeptidase [K07258; EC 3.4.16.4]
- AOV_00525: cytochrome C [K08738]

[Modules complete in this genome]
- De novo purine biosynthesis, PRPP + glutamine => IMP (M00048)
- Adenine ribonucleotide biosynthesis, IMP => ADP,ATP (M00049)
- Guanine ribonucleotide biosynthesis, IMP => GDP,GTP (M00050)
- Pyrimidine ribonucleotide biosynthesis, UMP => UDP/UTP,CDP/CTP (M00052)
- Deoxyribonucleotide biosynthesis, ADP/GDP/CDP/UDP => dATP/dGTP/dCTP/dUTP (M00053)
- NADH:quinone oxidoreductase, prokaryotes (M00144)
- Succinate dehydrogenase, prokaryotes (M00149)
- Citrate cycle, first carbon oxidation, oxaloacetate => 2-oxoglutarate (M00010)
- Citrate cycle, second carbon oxidation, 2-oxoglutarate => oxaloacetate (M00011)
- PRPP biosynthesis, ribose-5P => PRPP (M00005)
- Glutathione biosynthesis, glutamate => glutathione (M00118)
- Pentose phosphate pathway, non-oxidative phase, fructose-6P => ribose-5P (M00007)
- Citrate cycle (TCA cycle, Krebs cycle) (M00009)
- Biotin biosynthesis, pimeloyl-ACP/CoA => biotin (M00123)
- Cytochrome bc1 complex respiratory unit (M00151)
- Cytochrome c oxidase, prokaryotes (M00155)
- F-type ATPase, prokaryotes and chloroplasts (M00157)
- Fatty acid biosynthesis, elongation (M00083)
- Pyruvate oxidation, pyruvate => acetyl-CoA (M00307)
- Phosphatidylethanolamine (PE) biosynthesis, PA => PS => PE (M00093)
- CAM (Crassulacean acid metabolism), light (M00169)
- Lipoic acid biosynthesis, plants and bacteria, octanoyl-ACP => dihydrolipoyl-E2/H (M00881)
- Pyrimidine deoxyribonucleotide biosynthesis, UDP => dTTP (M00938)
- Proline degradation, proline => glutamate (M00970)
- UDP-GlcNAc biosynthesis, prokaryotes, Fru-6P => UDP-GlcNAc (M00909)
- UDP-MurNAc biosynthesis, Fru-6P => UDP-MurNAc (M00995)

[Related pathways]
- Glycolysis / Gluconeogenesis; Citrate cycle (TCA cycle); Pentose phosphate pathway; Fructose and mannose metabolism; Fatty acid biosynthesis; Ubiquinone and other terpenoid-quinone biosynthesis; Oxidative phosphorylation; Arginine biosynthesis; Purine metabolism; Pyrimidine metabolism; Alanine, aspartate and glutamate metabolism; Glycine, serine and threonine metabolism; Monobactam biosynthesis; Cysteine and methionine metabolism; Valine, leucine and isoleucine degradation; Valine, leucine and isoleucine biosynthesis; Lysine biosynthesis; Lysine degradation; Arginine and proline metabolism; Phenylalanine, tyrosine and tryptophan biosynthesis; beta-Alanine metabolism; Selenocompound metabolism; D-Amino acid metabolism; Glutathione metabolism; Amino sugar and nucleotide sugar metabolism; Peptidoglycan biosynthesis; Glycerolipid metabolism; Inositol phosphate metabolism; Glycerophospholipid metabolism; Pyruvate metabolism; Glyoxylate and dicarboxylate metabolism; Propanoate metabolism; One carbon pool by folate; Methane metabolism; Carbon fixation by Calvin cycle; Other carbon fixation pathways; Thiamine metabolism; Riboflavin metabolism; Vitamin B6 metabolism; Nicotinate and nicotinamide metabolism; Pantothenate and CoA biosynthesis; Biotin metabolism; Lipoic acid metabolism; Folate biosynthesis; Porphyrin metabolism; Terpenoid backbone biosynthesis; Nitrogen metabolism
